A KEGG organism pathway
Organism: Acidianus ambivalens (Prokaryotes > Archaea > Thermoproteota > Acidianus) (part 1 of 2)
Genes are placed on KEGG's reference pathway by orthology. The organism may not use every step.

Reaction sequence 1:
(1) Acetyl-CoA <=> Acetoacetyl-CoA. 2 Acetyl-CoA <=> CoA + Acetoacetyl-CoA (R00238, EC 2.3.1.9). Catalysed by acetyl-CoA C-acetyltransferase: D1866_01430, D1866_05860.
(2) Acetoacetyl-CoA + Acetyl-CoA <=> (S)-3-Hydroxy-3-methylglutaryl-CoA. (S)-3-Hydroxy-3-methylglutaryl-CoA + CoA <=> Acetyl-CoA + H2O + Acetoacetyl-CoA (R01978, EC 2.3.3.10). Catalysed by hydroxymethylglutaryl-CoA synthase: D1866_01425.
(3) (S)-3-Hydroxy-3-methylglutaryl-CoA <=> (R)-Mevalonate. (R)-Mevalonate + CoA + 2 NADP+ <=> (S)-3-Hydroxy-3-methylglutaryl-CoA + 2 NADPH + 2 H+ (R02082, EC 1.1.1.34). Catalysed by hydroxymethylglutaryl-CoA reductase (NADPH): hmgA (D1866_01440).
(4) (R)-Mevalonate <=> (R)-5-Phosphomevalonate. ATP + (R)-Mevalonate <=> ADP + (R)-5-Phosphomevalonate (R02245, EC 2.7.1.36). Catalysed by mevalonate kinase: mvk (D1866_02255).
(5) (R)-5-Phosphomevalonate <=> (R)-5-Diphosphomevalonate. ATP + (R)-5-Phosphomevalonate <=> ADP + (R)-5-Diphosphomevalonate (R03245, EC 2.7.4.2). Catalysed by phosphomevalonate kinase: D1866_02435.
(6) (R)-5-Diphosphomevalonate <=> Isopentenyl diphosphate. ATP + (R)-5-Diphosphomevalonate <=> ADP + Orthophosphate + Isopentenyl diphosphate + CO2 (R01121, EC 4.1.1.33). Catalysed by diphosphomevalonate decarboxylase: mvaD (D1866_02430).
(7) Isopentenyl diphosphate <=> Dimethylallyl diphosphate (R01123, EC 5.3.3.2). Catalysed by isopentenyl-diphosphate Delta-isomerase: D1866_11035.

Reaction sequence 2:
(1) Chorismate <=> Anthranilate. Chorismate + Ammonia <=> Anthranilate + Pyruvate + H2O (R00985, EC 4.1.3.27). Catalysed by anthranilate synthase component I: D1866_01675; anthranilate synthase component II: D1866_01670. Alternatively: Chorismate + L-Glutamine <=> Anthranilate + Pyruvate + L-Glutamate (R00986, EC 4.1.3.27). Catalysed by anthranilate synthase component I: D1866_01675; anthranilate synthase component II: D1866_01670.
(2) Anthranilate <=> N-(5-Phospho-D-ribosyl)anthranilate. N-(5-Phospho-D-ribosyl)anthranilate + Diphosphate <=> Anthranilate + 5-Phospho-alpha-D-ribose 1-diphosphate (R01073, EC 2.4.2.18). Catalysed by anthranilate phosphoribosyltransferase: trpD (D1866_01685).
(3) N-(5-Phospho-D-ribosyl)anthranilate <=> 1-(2-Carboxyphenylamino)-1-deoxy-D-ribulose 5-phosphate (R03509, EC 5.3.1.24). Catalysed by phosphoribosylanthranilate isomerase: D1866_01680.
(4) 1-(2-Carboxyphenylamino)-1-deoxy-D-ribulose 5-phosphate <=> Indoleglycerol phosphate. 1-(2-Carboxyphenylamino)-1-deoxy-D-ribulose 5-phosphate <=> Indoleglycerol phosphate + CO2 + H2O (R03508, EC 4.1.1.48). Catalysed by indole-3-glycerol phosphate synthase: trpC (D1866_01665).
(5) Indoleglycerol phosphate <=> L-Tryptophan. L-Serine + Indoleglycerol phosphate <=> L-Tryptophan + D-Glyceraldehyde 3-phosphate + H2O (R02722, EC 4.2.1.20). Catalysed by tryptophan synthase alpha chain: D1866_01690; tryptophan synthase beta chain: D1866_01695, D1866_13010.

Reaction sequence 3:
(1) L-Aspartate <=> 4-Phospho-L-aspartate. ATP + L-Aspartate <=> ADP + 4-Phospho-L-aspartate (R00480, EC 2.7.2.4). Catalysed by aspartate kinase: D1866_01740.
(2) 4-Phospho-L-aspartate <=> L-Aspartate 4-semialdehyde. L-Aspartate 4-semialdehyde + Orthophosphate + NADP+ <=> 4-Phospho-L-aspartate + NADPH + H+ (R02291, EC 1.2.1.11). Catalysed by aspartate-semialdehyde dehydrogenase: asd (D1866_01745).
(3) L-Aspartate 4-semialdehyde <=> L-Homoserine. L-Homoserine + NAD+ <=> L-Aspartate 4-semialdehyde + NADH + H+ (R01773, EC 1.1.1.3). Catalysed by homoserine dehydrogenase: D1866_00330. Alternatively: L-Homoserine + NADP+ <=> L-Aspartate 4-semialdehyde + NADPH + H+ (R01775, EC 1.1.1.3). Catalysed by homoserine dehydrogenase: D1866_00330.
(4) L-Homoserine <=> O-Phospho-L-homoserine. ATP + L-Homoserine <=> ADP + O-Phospho-L-homoserine (R01771, EC 2.7.1.39). Catalysed by homoserine kinase: D1866_05815.
(5) O-Phospho-L-homoserine <=> L-Threonine. O-Phospho-L-homoserine + H2O <=> L-Threonine + Orthophosphate (R01466, EC 4.2.3.1). Catalysed by threonine synthase: D1866_01735, D1866_02300.

Reaction sequence 4:
(1) 3-Methyl-2-oxobutanoic acid + Acetyl-CoA <=> alpha-Isopropylmalate. alpha-Isopropylmalate + CoA <=> Acetyl-CoA + 3-Methyl-2-oxobutanoic acid + H2O (R01213, EC 2.3.3.13). Catalysed by 2-isopropylmalate synthase: lysS (D1866_02085), D1866_05985, D1866_10075.
(2) alpha-Isopropylmalate <=> (2R,3S)-3-Isopropylmalate. alpha-Isopropylmalate <=> 2-Isopropylmaleate + H2O (R03968, EC 4.2.1.33). Catalysed by 3-isopropylmalate/(R)-2-methylmalate dehydratase large subunit: D1866_05395; 3-isopropylmalate/(R)-2-methylmalate dehydratase small subunit: D1866_05400. Then: (2R,3S)-3-Isopropylmalate <=> 2-Isopropylmaleate + H2O (R04001, EC 4.2.1.33). Catalysed by 3-isopropylmalate/(R)-2-methylmalate dehydratase large subunit: D1866_05395; 3-isopropylmalate/(R)-2-methylmalate dehydratase small subunit: D1866_05400.
(3) (2R,3S)-3-Isopropylmalate => 4-Methyl-2-oxopentanoate. (2R,3S)-3-Isopropylmalate + NAD+ <=> (2S)-2-Isopropyl-3-oxosuccinate + NADH + H+ (R04426, EC 1.1.1.85). Catalysed by 3-isopropylmalate dehydrogenase: D1866_12085. Then: 4-Methyl-2-oxopentanoate + CO2 <=> (2S)-2-Isopropyl-3-oxosuccinate (R01652). Non-enzymatic.

Reaction sequence 5:
(1) Dimethylallyl diphosphate + Isopentenyl diphosphate <=> Geranyl diphosphate. Dimethylallyl diphosphate + Isopentenyl diphosphate <=> Diphosphate + Geranyl diphosphate (R01658, EC 2.5.1.1). Catalysed by geranylgeranyl diphosphate synthase, type I: D1866_11030.
(2) Geranyl diphosphate + Isopentenyl diphosphate <=> trans,trans-Farnesyl diphosphate. Geranyl diphosphate + Isopentenyl diphosphate <=> Diphosphate + trans,trans-Farnesyl diphosphate (R02003, EC 2.5.1.10). Catalysed by geranylgeranyl diphosphate synthase, type I: D1866_11030.
(3) trans,trans-Farnesyl diphosphate + Isopentenyl diphosphate <=> Geranylgeranyl diphosphate. trans,trans-Farnesyl diphosphate + Isopentenyl diphosphate <=> Diphosphate + Geranylgeranyl diphosphate (R02061, EC 2.5.1.29). Catalysed by geranylgeranyl diphosphate synthase, type I: D1866_11030.

Reaction sequence 6 (genes listed for only part of it):
(1) 5-Phospho-alpha-D-ribose 1-diphosphate <=> 1-(5-Phospho-D-ribosyl)-ATP. 1-(5-Phospho-D-ribosyl)-ATP + Diphosphate <=> ATP + 5-Phospho-alpha-D-ribose 1-diphosphate (R01071, EC 2.4.2.17). Catalysed by ATP phosphoribosyltransferase: D1866_00630.
(2) 1-(5-Phospho-D-ribosyl)-ATP <=> Phosphoribosyl-AMP. 1-(5-Phospho-D-ribosyl)-ATP + H2O <=> Phosphoribosyl-AMP + Diphosphate (R04035, EC 3.6.1.31). Catalysed by phosphoribosyl-ATP pyrophosphohydrolase: hisE (D1866_00605).
(3) Phosphoribosyl-AMP <=> 5-(5-Phospho-D-ribosylaminoformimino)-1-(5-phosphoribosyl)-imidazole-4-carboxamide. Reaction R04037. No gene is listed for this step.
(4) 5-(5-Phospho-D-ribosylaminoformimino)-1-(5-phosphoribosyl)-imidazole-4-carboxamide <=> N-(5'-Phospho-D-1'-ribulosylformimino)-5-amino-1-(5''-phospho-D-ribosyl)-4-imidazolecarboxamide (R04640, EC 5.3.1.16). Catalysed by phosphoribosylformimino-5-aminoimidazole carboxamide ribotide isomerase: D1866_00625.
(5) N-(5'-Phospho-D-1'-ribulosylformimino)-5-amino-1-(5''-phospho-D-ribosyl)-4-imidazolecarboxamide <=> D-erythro-1-(Imidazol-4-yl)glycerol 3-phosphate. N-(5'-Phospho-D-1'-ribulosylformimino)-5-amino-1-(5''-phospho-D-ribosyl)-4-imidazolecarboxamide + L-Glutamine <=> D-erythro-1-(Imidazol-4-yl)glycerol 3-phosphate + 1-(5'-Phosphoribosyl)-5-amino-4-imidazolecarboxamide + L-Glutamate (R04558, EC 4.3.2.10). Catalysed by imidazole glycerol-phosphate synthase subunit HisF: hisF (D1866_00615); imidazole glycerol-phosphate synthase subunit HisH: hisH (D1866_00600).
(6) D-erythro-1-(Imidazol-4-yl)glycerol 3-phosphate <=> 3-(Imidazol-4-yl)-2-oxopropyl phosphate. D-erythro-1-(Imidazol-4-yl)glycerol 3-phosphate <=> 3-(Imidazol-4-yl)-2-oxopropyl phosphate + H2O (R03457, EC 4.2.1.19). Catalysed by imidazoleglycerol-phosphate dehydratase / histidinol-phosphatase: hisBd (D1866_00620).
(7) 3-(Imidazol-4-yl)-2-oxopropyl phosphate <=> L-Histidinol phosphate. L-Histidinol phosphate + 2-Oxoglutarate <=> 3-(Imidazol-4-yl)-2-oxopropyl phosphate + L-Glutamate (R03243, EC 2.6.1.9). Catalysed by histidinol-phosphate aminotransferase: hisC (D1866_00635), D1866_12805.
(8) L-Histidinol phosphate <=> L-Histidinol. L-Histidinol phosphate + H2O <=> L-Histidinol + Orthophosphate (R03013, EC 3.1.3.15). Catalysed by imidazoleglycerol-phosphate dehydratase / histidinol-phosphatase: hisBd.
(9) L-Histidinol <=> L-Histidinal. L-Histidinol + NAD+ <=> L-Histidinal + NADH + H+ (R03012, EC 1.1.1.23). Catalysed by histidinol dehydrogenase: hisD (D1866_00610).
(10) L-Histidinal <=> L-Histidine. L-Histidinal + H2O + NAD+ <=> L-Histidine + NADH + H+ (R01163, EC 1.1.1.23). Catalysed by histidinol dehydrogenase: hisD.

Reaction sequence 7 (genes listed for only part of it):
(1) Pyruvate <=> (S)-2-Acetolactate. (S)-2-Acetolactate + CO2 <=> 2 Pyruvate (R00226, EC 2.2.1.6). Catalysed by acetolactate synthase I/II/III large subunit: D1866_00700, D1866_04120.
(2) (S)-2-Acetolactate <=> 3-Hydroxy-3-methyl-2-oxobutanoic acid (R05071, EC 1.1.1.86). Catalysed by ketol-acid reductoisomerase: ilvC (D1866_00710).
(3) 3-Hydroxy-3-methyl-2-oxobutanoic acid <=> (R)-2,3-Dihydroxy-3-methylbutanoate. (R)-2,3-Dihydroxy-3-methylbutanoate + NADP+ <=> 3-Hydroxy-3-methyl-2-oxobutanoic acid + NADPH + H+ (R04440, EC 1.1.1.86). Catalysed by ketol-acid reductoisomerase: ilvC.
Alternative to steps 2-3: (S)-2-Acetolactate => (R)-2,3-Dihydroxy-3-methylbutanoate. (R)-2,3-Dihydroxy-3-methylbutanoate + NADP+ <=> (S)-2-Acetolactate + NADPH + H+ (R04439, EC 1.1.1.86). Catalysed by ketol-acid reductoisomerase: ilvC.
(4) (R)-2,3-Dihydroxy-3-methylbutanoate <=> 3-Methyl-2-oxobutanoic acid. (R)-2,3-Dihydroxy-3-methylbutanoate <=> 3-Methyl-2-oxobutanoic acid + H2O (R04441, EC 4.2.1.9). Catalysed by dihydroxy-acid dehydratase: ilvD (D1866_06830).
(5) 3-Methyl-2-oxobutanoic acid <=> L-Valine. Reaction R01214. No gene is listed for this step.
(6) New starting compound: 2-Oxobutanoate <=> (S)-2-Aceto-2-hydroxybutanoate. Pyruvate + 2-Oxobutanoate <=> (S)-2-Aceto-2-hydroxybutanoate + CO2 (R08648, EC 2.2.1.6). Catalysed by acetolactate synthase I/II/III large subunit: D1866_00700, D1866_04120.
(7) (S)-2-Aceto-2-hydroxybutanoate <=> (R)-3-Hydroxy-3-methyl-2-oxopentanoate (R05069, EC 1.1.1.86). Catalysed by ketol-acid reductoisomerase: ilvC.
(8) (R)-3-Hydroxy-3-methyl-2-oxopentanoate <=> (R)-2,3-Dihydroxy-3-methylpentanoate. (R)-2,3-Dihydroxy-3-methylpentanoate + NADP+ <=> (R)-3-Hydroxy-3-methyl-2-oxopentanoate + NADPH + H+ (R05068, EC 1.1.1.86). Catalysed by ketol-acid reductoisomerase: ilvC.
(9) (R)-2,3-Dihydroxy-3-methylpentanoate <=> (S)-3-Methyl-2-oxopentanoic acid. (R)-2,3-Dihydroxy-3-methylpentanoate <=> (S)-3-Methyl-2-oxopentanoic acid + H2O (R05070, EC 4.2.1.9). Catalysed by dihydroxy-acid dehydratase: ilvD.
(10) (S)-3-Methyl-2-oxopentanoic acid <=> L-Isoleucine. Reaction R02199. No gene is listed for this step.

Reaction sequence 8 (genes listed for only part of it):
(1) Acetyl-CoA <=> Acetoacetyl-CoA. Reaction R00238 (D1866_01430, D1866_05860), as in step 1 of reaction sequence 1.
(2) Acetoacetyl-CoA + Acetyl-CoA <=> (S)-3-Hydroxy-3-methylglutaryl-CoA. Reaction R01978 (D1866_01425), as in step 2 of reaction sequence 1.
(3) (S)-3-Hydroxy-3-methylglutaryl-CoA <=> (R)-Mevalonate. Reaction R02082 (hmgA), as in step 3 of reaction sequence 1.
(4) (R)-Mevalonate <=> (R)-5-Phosphomevalonate. Reaction R02245 (mvk), as in step 4 of reaction sequence 1.
(5) (R)-5-Phosphomevalonate <=> trans-Anhydromevalonate 5-phosphate. Reaction R12894. No gene is listed for this step.
(6) trans-Anhydromevalonate 5-phosphate <=> Isopentenyl phosphate. trans-Anhydromevalonate 5-phosphate <=> Isopentenyl phosphate + CO2 (R12895, EC 4.1.1.126). Catalysed by flavin prenyltransferase: D1866_11235.
(7) From the product of step 3: (R)-Mevalonate <=> (R)-Mevalonate 3-phosphate. Reaction R10779. No gene is listed for this step.
(8) (R)-Mevalonate 3-phosphate <=> (R)-Mevalonate 3,5-bisphosphate. Reaction R10780. No gene is listed for this step.
(9) (R)-Mevalonate 3,5-bisphosphate <=> Isopentenyl phosphate. Reaction R10781. No gene is listed for this step.
(10) Isopentenyl phosphate <=> Isopentenyl diphosphate. ATP + Isopentenyl phosphate <=> ADP + Isopentenyl diphosphate (R10093, EC 2.7.4.26). Catalysed by isopentenyl phosphate kinase: D1866_11040.
(11) Isopentenyl diphosphate <=> Dimethylallyl diphosphate. Reaction R01123 (D1866_11035), as in step 7 of reaction sequence 1.

Reaction sequence 9 (genes listed for only part of it):
(1) L-Glutamyl-tRNA(Glu) <=> (S)-4-Amino-5-oxopentanoate. L-Glutamyl-tRNA(Glu) + NADPH + H+ <=> (S)-4-Amino-5-oxopentanoate + tRNA(Glu) + NADP+ (R04109, EC 1.2.1.70). Catalysed by glutamyl-tRNA reductase: D1866_10855.
(2) (S)-4-Amino-5-oxopentanoate <=> 5-Aminolevulinate. 5-Aminolevulinate <=> (S)-4-Amino-5-oxopentanoate (R02272, EC 5.4.3.8). Catalysed by glutamate-1-semialdehyde 2,1-aminomutase: D1866_08355, D1866_09700, hemL (D1866_10845).
(3) 5-Aminolevulinate <=> Porphobilinogen. 2 5-Aminolevulinate <=> Porphobilinogen + 2 H2O (R00036, EC 4.2.1.24). Catalysed by porphobilinogen synthase: hemB (D1866_10850).
(4) Porphobilinogen <=> Hydroxymethylbilane. 4 Porphobilinogen + H2O <=> Hydroxymethylbilane + 4 Ammonia (R00084, EC 2.5.1.61). Catalysed by hydroxymethylbilane synthase: hemC (D1866_10840).
(5) Hydroxymethylbilane <=> Uroporphyrinogen III. Hydroxymethylbilane <=> Uroporphyrinogen III + H2O (R03165, EC 4.2.1.75). Catalysed by uroporphyrinogen-III synthase: D1866_10835.
(6) Uroporphyrinogen III <=> Precorrin 2. 2 S-Adenosyl-L-methionine + Uroporphyrinogen III <=> 2 S-Adenosyl-L-homocysteine + Precorrin 2 (R03194, EC 2.1.1.107). Catalysed by uroporphyrin-III C-methyltransferase: cobA (D1866_06115).
(7) Precorrin 2 <=> Sirohydrochlorin. Precorrin 2 + NAD+ <=> Sirohydrochlorin + NADH + H+ (R03947, EC 1.3.1.76). Catalysed by precorrin-2 dehydrogenase: D1866_10860.
(8) Sirohydrochlorin <=> Siroheme. Reaction R02864. No gene is listed for this step.

Reaction sequence 10 (genes listed for only part of it):
(1) Phosphoenolpyruvate + D-Erythrose 4-phosphate <=> 2-Dehydro-3-deoxy-D-arabino-heptonate 7-phosphate. Phosphoenolpyruvate + D-Erythrose 4-phosphate + H2O <=> 2-Dehydro-3-deoxy-D-arabino-heptonate 7-phosphate + Orthophosphate (R01826, EC 2.5.1.54). Catalysed by 3-deoxy-7-phosphoheptulonate synthase: aroF (D1866_00980).
(2) 2-Dehydro-3-deoxy-D-arabino-heptonate 7-phosphate <=> 3-Dehydroquinate. 2-Dehydro-3-deoxy-D-arabino-heptonate 7-phosphate <=> 3-Dehydroquinate + Orthophosphate (R03083, EC 4.2.3.4). Catalysed by 3-dehydroquinate synthase: D1866_00975.
(3) 3-Dehydroquinate <=> 3-Dehydroshikimate. 3-Dehydroquinate <=> 3-Dehydroshikimate + H2O (R03084, EC 4.2.1.10). Catalysed by 3-dehydroquinate dehydratase I: D1866_00950.
(4) 3-Dehydroshikimate <=> Shikimate. Reaction R02413. No gene is listed for this step.
(5) Shikimate <=> Shikimate 3-phosphate. ATP + Shikimate <=> ADP + Shikimate 3-phosphate (R02412, EC 2.7.1.71). Catalysed by shikimate kinase: D1866_00960.
(6) Shikimate 3-phosphate <=> 5-O-(1-Carboxyvinyl)-3-phosphoshikimate. Phosphoenolpyruvate + Shikimate 3-phosphate <=> Orthophosphate + 5-O-(1-Carboxyvinyl)-3-phosphoshikimate (R03460, EC 2.5.1.19). Catalysed by 3-phosphoshikimate 1-carboxyvinyltransferase: D1866_00955.
(7) 5-O-(1-Carboxyvinyl)-3-phosphoshikimate <=> Chorismate. 5-O-(1-Carboxyvinyl)-3-phosphoshikimate <=> Chorismate + Orthophosphate (R01714, EC 4.2.3.5). Catalysed by chorismate synthase: aroC (D1866_00965).

Reaction sequence 11 (genes listed for only part of it):
(1) Ammonia <=> L-Glutamine. ATP + L-Glutamate + Ammonia <=> ADP + Orthophosphate + L-Glutamine (R00253, EC 6.3.1.2). Catalysed by glutamine synthetase: glnA (D1866_01270), D1866_06150, D1866_09705, D1866_09990.
(2) L-Glutamine <=> Carbamoyl phosphate. 2 ATP + L-Glutamine + HCO3- + H2O <=> 2 ADP + Orthophosphate + L-Glutamate + Carbamoyl phosphate (R00575, EC 6.3.5.5). Catalysed by carbamoyl-phosphate synthase large subunit: carB (D1866_00400); carbamoyl-phosphate synthase small subunit: carA (D1866_00405).
(3) Carbamoyl phosphate <=> L-Citrulline. Carbamoyl phosphate + L-Ornithine <=> Orthophosphate + L-Citrulline (R01398, EC 2.1.3.3). Catalysed by ornithine carbamoyltransferase: argF (D1866_01760).
(4) L-Citrulline <=> N-(L-Arginino)succinate. ATP + L-Citrulline + L-Aspartate <=> AMP + Diphosphate + N-(L-Arginino)succinate (R01954, EC 6.3.4.5). Catalysed by argininosuccinate synthase: D1866_00415.
(5) N-(L-Arginino)succinate <=> L-Arginine. N-(L-Arginino)succinate <=> Fumarate + L-Arginine (R01086, EC 4.3.2.1). Catalysed by argininosuccinate lyase: argH (D1866_00410).
(6) L-Arginine <=> CO2 + Ammonia. Reaction R13308. No gene is listed for this step.

Reaction sequence 12 (genes listed for only part of it):
(1) Acetyl-CoA + Oxaloacetate <=> Citrate. Citrate + CoA <=> Acetyl-CoA + H2O + Oxaloacetate (R00351, EC 2.3.3.1, 2.3.3.5). Catalysed by citrate synthase: D1866_08780; 2-methylcitrate synthase: D1866_05560.
(2) Citrate <=> cis-Aconitate. Citrate <=> cis-Aconitate + H2O (R01325, EC 4.2.1.3). Catalysed by aconitate hydratase A / 2-methylisocitrate dehydratase: acnA (D1866_12560).
(3) cis-Aconitate <=> Isocitrate. Isocitrate <=> cis-Aconitate + H2O (R01900, EC 4.2.1.3). Catalysed by aconitate hydratase A / 2-methylisocitrate dehydratase: acnA.
(4) Isocitrate <=> Glyoxylate. Reaction R00479. No gene is listed for this step.
(5) Acetyl-CoA + Glyoxylate => (S)-Malate. Reaction R00472 or R00473 then R10612. No gene is listed for this step.
(6) (S)-Malate <=> Oxaloacetate. (S)-Malate + NAD+ <=> Oxaloacetate + NADH + H+ (R00342, EC 1.1.1.37). Catalysed by malate dehydrogenase: D1866_08795.

Reaction sequence 13 (genes listed for only part of it):
(1) D-Glucose 1-phosphate <=> ADP-glucose. Reaction R00948. No gene is listed for this step.
(2) ADP-glucose <=> Amylose. ADP-glucose + Amylose <=> ADP + Amylose (R02421, EC 2.4.1.21). Catalysed by starch synthase: D1866_06345.
(3) Amylose <=> Starch. Reaction R02110. No gene is listed for this step.
(4) Starch <=> Maltodextrin. Starch + n H2O <=> (n+1) Maltodextrin (R11261, EC 3.2.1.68). Catalysed by isoamylase: glgX (D1866_00010).
(5) Maltodextrin <=> 1-alpha-D-[(1->4)-alpha-D-Glucosyl](n-1)-alpha-D-glucopyranoside (R01824, EC 5.4.99.15). Catalysed by (1->4)-alpha-D-glucan 1-alpha-D-glucosylmutase: treY (D1866_00005).
(6) 1-alpha-D-[(1->4)-alpha-D-Glucosyl](n-1)-alpha-D-glucopyranoside <=> alpha,alpha-Trehalose. 1-alpha-D-[(1->4)-alpha-D-Glucosyl](n-1)-alpha-D-glucopyranoside + H2O <=> alpha,alpha-Trehalose + Maltodextrin (R11256, EC 3.2.1.141). Catalysed by maltooligosyltrehalose trehalohydrolase: treZ (D1866_00015).

Reaction sequence 14:
(1) Chorismate <=> Prephenate (R01715, EC 5.4.99.5). Catalysed by chorismate mutase / prephenate dehydrogenase: D1866_00985.
(2) Prephenate <=> Phenylpyruvate. Prephenate <=> Phenylpyruvate + H2O + CO2 (R01373, EC 4.2.1.51). Catalysed by prephenate dehydratase: D1866_11665.
(3) Phenylpyruvate <=> L-Phenylalanine. L-Phenylalanine + 2-Oxoglutarate <=> Phenylpyruvate + L-Glutamate (R00694, EC 2.6.1.1, 2.6.1.9). Catalysed by aspartate aminotransferase: D1866_01660; histidinol-phosphate aminotransferase: hisC, D1866_12805.

Reaction sequence 15 (genes listed for only part of it):
(1) Siroheme <=> 12,18-Didecarboxysiroheme. Reaction R12000. No gene is listed for this step.
(2) 12,18-Didecarboxysiroheme <=> Fe-coproporphyrin III (R12001). Catalysed by Fe-coproporphyrin III synthase: D1866_02950.
(3) Fe-coproporphyrin III <=> Heme. Fe-coproporphyrin III + 2 S-Adenosyl-L-methionine <=> Heme + 2 CO2 + 2 5'-Deoxyadenosine + 2 L-Methionine (R12002, EC 1.3.98.6). Catalysed by AdoMet-dependent heme synthase: D1866_02945.

Further reactions:
L-Glutamate <=> L-Glutamyl-tRNA(Glu). tRNA(Glu) + L-Glutamate + ATP <=> L-Glutamyl-tRNA(Glu) + Diphosphate + AMP (R05578, EC 6.1.1.17). Catalysed by glutamyl-tRNA synthetase: D1866_10675.
2-Phosphoglycolate <=> Glycolate. 2-Phosphoglycolate + H2O <=> Glycolate + Orthophosphate (R01334, EC 3.1.3.18). Catalysed by phosphoglycolate phosphatase: D1866_06750, D1866_10670.
Glycolate + Oxygen <=> Glyoxylate + Hydrogen peroxide (R00475, EC 1.1.3.15). Catalysed by glycolate dehydrogenase FAD-linked subunit: D1866_04770, D1866_09755.
Glyoxylate + L-Glutamate <=> 2-Oxoglutarate + Glycine. Glycine + 2-Oxoglutarate <=> Glyoxylate + L-Glutamate (R00372, EC 2.6.1.-). Catalysed by 2-aminoadipate transaminase: D1866_03450, D1866_09370, D1866_09620, D1866_10615.
Glycine <=> L-Serine. 5,10-Methylenetetrahydrofolate + Glycine + H2O <=> Tetrahydrofolate + L-Serine (R00945, EC 2.1.2.1). Catalysed by glycine hydroxymethyltransferase: D1866_01445.
Hydroxypyruvate <=> D-Glycerate. D-Glycerate + NAD+ <=> Hydroxypyruvate + NADH + H+ (R01388, EC 1.1.1.26). Catalysed by glyoxylate reductase: D1866_10375.
Glycine <=> Ammonia. Glycine + Tetrahydrofolate + NAD+ <=> 5,10-Methylenetetrahydrofolate + Ammonia + CO2 + NADH + H+ (R01221, EC 1.4.1.27). Catalysed by glycine cleavage system P protein (glycine dehydrogenase) subunit 1: D1866_01555; glycine cleavage system P protein (glycine dehydrogenase) subunit 2: D1866_01560; dihydrolipoyl dehydrogenase: D1866_00490, D1866_03580, D1866_07330, D1866_10405; glycine cleavage system T protein (aminomethyltransferase): gcvT (D1866_01550); glycine cleavage system H protein: gcvH (D1866_01545), D1866_03500, gcvH (D1866_03510).
D-Ribulose 5-phosphate <=> L-3,4-Dihydroxybutan-2-one 4-phosphate. D-Ribulose 5-phosphate <=> L-3,4-Dihydroxybutan-2-one 4-phosphate + Formate (R07281, EC 4.1.99.12). Catalysed by 3,4-dihydroxy 2-butanone 4-phosphate synthase: D1866_11410.
5-Amino-6-(1-D-ribitylamino)uracil + L-3,4-Dihydroxybutan-2-one 4-phosphate <=> 6,7-Dimethyl-8-(D-ribityl)lumazine. 5-Amino-6-(1-D-ribitylamino)uracil + L-3,4-Dihydroxybutan-2-one 4-phosphate <=> 6,7-Dimethyl-8-(D-ribityl)lumazine + 2 H2O + Orthophosphate (R04457, EC 2.5.1.78). Catalysed by 6,7-dimethyl-8-ribityllumazine synthase: D1866_11420.
6,7-Dimethyl-8-(D-ribityl)lumazine <=> Riboflavin. 2 6,7-Dimethyl-8-(D-ribityl)lumazine <=> Riboflavin + 5-Amino-6-(1-D-ribitylamino)uracil (R00066, EC 2.5.1.9). Catalysed by riboflavin synthase: D1866_11415.
FMN <=> FAD. ATP + FMN <=> Diphosphate + FAD (R00161, EC 2.7.7.2). Catalysed by FAD synthetase: D1866_01940.
1,4-Dihydroxy-2-naphthoate + all-trans-Polyprenyl diphosphate <=> Demethylmenaquinol. all-trans-Polyprenyl diphosphate + 1,4-Dihydroxy-2-naphthoate <=> Demethylmenaquinol + Diphosphate + CO2 (R10757, EC 2.5.1.74). Catalysed by 1,4-dihydroxy-2-naphthoate polyprenyltransferase: D1866_07960.
Demethylmenaquinol <=> Menaquinol. Demethylmenaquinol + S-Adenosyl-L-methionine <=> Menaquinol + S-Adenosyl-L-homocysteine (R09736, EC 2.1.1.163). Catalysed by demethylmenaquinone methyltransferase / 2-methoxy-6-polyprenyl-1,4-benzoquinol methylase: D1866_07855, D1866_07990.
4-Hydroxybenzoate + all-trans-Polyprenyl diphosphate <=> 4-Hydroxy-3-polyprenylbenzoate. all-trans-Polyprenyl diphosphate + 4-Hydroxybenzoate <=> 4-Hydroxy-3-polyprenylbenzoate + Diphosphate (R05000, EC 2.5.1.39). Catalysed by 4-hydroxybenzoate polyprenyltransferase: ubiA (D1866_10070).
4-Hydroxy-3-polyprenylbenzoate <=> 2-Polyprenylphenol. 2-Polyprenylphenol + CO2 <=> 4-Hydroxy-3-polyprenylbenzoate (R04985, EC 4.1.1.98). Catalysed by 4-hydroxy-3-polyprenylbenzoate decarboxylase: D1866_01730; flavin prenyltransferase: D1866_11235.

Name of this pathway: Biosynthesis of secondary metabolites - Acidianus ambivalens
KEGG pathway aamb01110
Class: Pathway map
